Pentose and glucuronate interconversions in Enterococcus faecalis T7
Subsystem of AGORA2 Enterococcus faecalis T7, a genome-scale metabolic model of Enterococcus faecalis T7, version 2.01. It holds 7 reactions and 10 genes.

- L-arabinitol + NADP+ ⇌ L-arabinose + H+ + NADPH in the cytosol. L-arabinitol:NADP oxidoreductase (EC 1.1.1.21), encoded by WUE_RS11455 or WUE_RS08605.
- D-Mannonate → 2-Dehydro-3-deoxy-D-gluconate + H2O in the cytosol. D-mannonate hydrolyase (EC 4.2.1.8), encoded by WUE_RS07670.
- 2-Dehydro-3-deoxy-D-gluconate + ATP → 2-Dehydro-3-deoxy-D-gluconate 6-phosphate + ADP + H+ in the cytosol. 2-dehydro-3-deoxygluconokinase (EC 2.7.1.178, 2.7.1.45), encoded by WUE_RS06180.
- L-Ribulose 5-phosphate ⇌ L-Xylulose 5-phosphate in the cytosol. L-ribulose-5-phosphate 3-epimerase (EC 5.1.3.22, 5.-.-.-), encoded by 1169254.3.2596_38.peg or 1169254.3.2608_38.peg or 1169254.3.687_38.peg.
- L-Ribulose 5-phosphate ⇌ D-xylulose 5-phosphate(2-) in the cytosol. L-ribulose-phosphate 4-epimerase (EC 5.1.3.4), encoded by WUE_RS11425.
- ATP + L-xylulose ⇌ ADP + H+ + L-Xylulose 1-phosphate in the cytosol. Rhamnulokinase (EC 2.7.1.5), encoded by WUE_RS06220.
- aldehydo-D-xylose ⇌ D-xylulose in the cytosol. xylose isomerase (EC 5.3.1.5), encoded by WUE_RS08340.